One subsystem of AGORA2 Escherichia coli DEC2E, a genome-scale metabolic model of Escherichia coli DEC2E, version 2.01: 17 reactions and 38 genes.

- (S)-propane-1,2-diol → H2O + Propanal in the cytosol. S Propane 1 2 diol dehydratase (EC 4.2.1.28), encoded by (BD19_RS13540 or WP_001256903.1) or (BD19_RS13530 or WP_001090586.1) or (WP_000405041.1 or BD19_RS13535).
- 2-Hydroxybutyrate + NAD+ ⇌ 2-Oxobutanoate + H+ + NADH in the cytosol. 2-Hydroxybutyrate:NAD+ Oxidoreductase (EC 1.1.1.27), encoded by BD19_RS04920.
- 2-Oxobutanoate + CoA → Formate + Propanoyl-CoA in the cytosol. 2-Oxobutanoate formate lyase (EC 2.3.1.54), encoded by (BD19_RS19510 or BD19_RS02775 or BD19_RS28950 or BD19_RS07200) or (BD19_RS07200 or BD19_RS28950).
- H2O + Oxaloacetate + Propanoyl-CoA → 2-methylcitrate(3-) + CoA + H+ in the cytosol. 2-Methylcitrate Synthase (EC 2.3.3.5), encoded by (WP_001285876.1 or BD19_RS21995) or BD19_RS02440.
- 2-methylcitrate(3-) → (Z)-but-2-ene-1,2,3-tricarboxylate + H2O in the cytosol. 2-methylcitrate dehydratase (EC 4.2.1.79), encoded by BD19_RS21990 or WP_000126704.1.
- (Z)-but-2-ene-1,2,3-tricarboxylate + H2O → (2S,3R)-3-hydroxybutane-1,2,3-tricarboxylate in the cytosol. 2-methylisocitrate dehydratase (EC 4.2.1.99), no gene assigned.
- (2S,3R)-3-hydroxybutane-1,2,3-tricarboxylate ⇌ Pyruvate + Succinate in the cytosol. methylisocitrate lyase (EC 4.1.3.30), encoded by WP_000052190.1 or BD19_RS22000.
- Malonyl-CoA + Pyruvate ⇌ Acetyl-CoA + Oxaloacetate in the cytosol. Malonyl CoA pyruvate carboxytransferase, encoded by BD19_RS00850.
- (S)-methylmalonyl-CoA(5-) + Pyruvate ⇌ Oxaloacetate + Propanoyl-CoA in the cytosol. S 2 Methyl 3 oxopropanoyl CoA pyruvate carboxyltransferase, encoded by BD19_RS00850.
- choloyl-CoA(4-) + Propanoyl-CoA ⇌ 3alpha,7alpha,12alpha-trihydroxy-24-oxo-5beta-cholestan-26-oyl-CoA(4-) + CoA in the cytosol. Propanoyl-CoA:acetyl-CoA C-acyltransferase, encoded by WP_001298545.1 or BD19_RS21970.
- phosphate + Propanoyl-CoA → CoA + Propanoyl phosphate in the cytosol. Phosphate acetyltransferase (EC 2.3.1.8), encoded by BD19_RS11665 or WP_000086706.1 or WP_000582973.1.
- ADP + Propanoyl phosphate ⇌ ATP + Propionate in the cytosol. Propionate kinase (EC 2.7.2.1), encoded by (BD19_RS11670 or BD19_RS07190 or WP_000095707.1) or (WP_001339980.1 or BD19_RS07190) or (WP_001339980.1 or BD19_RS07190).
- ATP + CoA + Propionate → ADP + phosphate + Propanoyl-CoA in the cytosol. Acetate Coenzyme A Ligase (ADP-Forming) (EC 6.2.1.13), encoded by (WP_000078221.1 or BD19_RS01885) and (BD19_RS21985 or WP_000010312.1).
- ATP + CoA + Propionate → AMP + Propanoyl-CoA + Diphosphate in the cytosol. Acetyl Coenzyme A Synthase (Propionate) (EC 6.2.1.17), encoded by BD19_RS21985 or WP_000010312.1.
- 3-hydroxypropionate + NAD+ ⇌ H+ + 3-oxopropanoate + NADH in the cytosol. 3-Hydroxypropionate Dehydrogenase (EC 1.1.1.59), encoded by BD19_RS16050.
- CoA + 3-oxopropanoate + NADP+ ⇌ H+ + Malonyl-CoA + NADPH in the cytosol. 3-Oxopropanoate:NADP+ oxidoreductase (decarboxylating, CoA-acetylating), encoded by WP_001289165.1 or BD19_RS05785 or WP_000799949.1.
- Acetoacetate + ATP + CoA → Acetoacetyl-CoA + AMP + Diphosphate in the cytosol. Acetoacetyl Coenzyme A:Acetate Coa-Transferase (EC 6.2.1.16), encoded by (WP_032163009.1 or BD19_RS14710) and unknown gene.

Subsystem: Propanoate metabolism